One subsystem of 2_gapfilling_blastp (AuReMe/MeneVal), a genome-scale metabolic model of an organism or community that the file does not name: 4 reactions and 5 genes.

reaction | equation | compartment | EC | gene rule | PMID
ATP:4-amino-5-hydroxymethyl-2-methylpyrimidine 5-phosphotransferase | ATP + 4-amino-2-methyl-5-pyrimidinemethanol => H+ + ADP + 4-amino-2-methyl-5-(phosphooxymethyl)pyrimidine | cytosol | - | (c2953) or (c2630) | -
Phosphomethylpyrimidine kinase | 4-amino-2-methyl-5-(phosphooxymethyl)pyrimidine + ATP => 4-amino-2-methyl-5-(diphosphooxymethyl)pyrimidine + ADP | cytosol | - | c2630 | -
Thiamine-phosphate pyrophosphorylase | 4-methyl-5-(2-phosphooxyethyl)thiazole + 4-amino-2-methyl-5-(diphosphooxymethyl)pyrimidine + H+ => thiamine phosphate + diphosphate | cytosol | - | c4950 | -
Hydroxyethylthiazole kinase | ATP + 5-(2-hydroxyethyl)-4-methylthiazole => H+ + ADP + 4-methyl-5-(2-phosphooxyethyl)thiazole | cytosol | - | (c0535) or (c2631) | -

Subsystem: thiamine salvage IV (yeast)